Aminosugar metabolism in Enterococcus faecalis TX2141
Subsystem of AGORA2 Enterococcus faecalis TX2141, a genome-scale metabolic model of Enterococcus faecalis TX2141, version 2.01. It holds 16 reactions and 27 genes.

- N-acetyl-D-glucosamine + ATP -> N-acetyl-D-glucosamine 6-phosphate(2-) + ADP + H+ in the cytosol. N-Acetylglucosamine Kinase (EC 2.7.1.59), no gene assigned. Rhea 17420; KEGG R01201; MetaNetX MNXR95249.
- N-acetyl-D-glucosamine 6-phosphate(2-) <-> N-Acetyl-D-glucosamine 1-phosphate in the cytosol. Phosphoacetylglucosamine Mutase (EC 5.4.2.3), encoded by HMPREF9495_RS17830 or WP_002356179.1. MetaNetX MNXR95250.
- N-Acetyl-D-glucosamine 1-phosphate + H+ + UTP -> Diphosphate + UDP-N-acetyl-alpha-D-glucosamine(2-) in the cytosol. UDP-N-Acetylglucosamine Diphosphorylase (EC 2.7.7.23), encoded by 749492.3.2433_5_4.peg. MetaNetX MNXR105033.
- UDP-N-acetyl-alpha-D-glucosamine(2-) <-> UDP-N-acetyl-D-mannosamine in the cytosol. UDP-N-acetylglucosamine 2-epimerase (EC 5.1.3.14), encoded by WP_002411003.1 or HMPREF9495_RS07240. MetaNetX MNXR55976.
- UDP-N-acetyl-D-mannosamine + Undecaprenyl diphospho N-acetyl-glucosamine <-> N-Acetyl-beta-D-mannosaminyl-1,4-N-acetyl-D- glucosaminyldiphosphoundecaprenol + H+ + UDP in the cytosol. beta-1,4-N-acetylmannosaminyltransferase (EC 2.4.1.187), encoded by HMPREF9495_RS11415. MetaNetX MNXR71097.
- H2O + UDP-N-acetyl-alpha-D-glucosamine(2-) <-> N-acetyl-D-mannosamine + H+ + UDP in the cytosol. UDP-N-acetyl-D-glucosamine 2-epimerase (Hydrolysis) (EC 3.2.1.183, 5.1.3.14, 5.1.3.7), encoded by WP_002411003.1 or HMPREF9495_RS07240. KEGG R00414; MetaNetX MNXR105025.
- N-acetyl-D-mannosamine + H2O + Phosphoenolpyruvate -> N-acetylneuraminate + phosphate in the cytosol. N-acetylneuraminate synthase (EC 2.5.1.56, 4.1.3.19), encoded by WP_002388893.1. MetaNetX MNXR26433.
- N-acetyl-D-mannosamine + ATP -> N-acetyl-D-mannosamine 6-phosphate(2-) + ADP + H+ in the cytosol. N-Acetyl-D-Mannosamine Kinase (EC 2.7.1.60), encoded by WP_002360061.1. Rhea 25256; KEGG R02705; MetaNetX MNXR95805.
- N-acetyl-D-mannosamine 6-phosphate(2-) + H2O + Phosphoenolpyruvate -> N-Acetylneuraminate 9-phosphate + phosphate in the cytosol. N-Acetylneuraminate 9-Phosphate Pyruvate-Lyase (Pyruvate-Phosphorylating) (EC 2.5.1.57), encoded by WP_002388893.1. MetaNetX MNXR95288.
- N-acetyl-D-mannosamine 6-phosphate(2-) <-> N-acetyl-D-glucosamine 6-phosphate(2-) in the cytosol. N-acetylmannosamine 6-phosphate epimerase (EC 5.1.3.9), encoded by HMPREF9495_RS12725 or WP_002363072.1 or WP_002389655.1. MetaNetX MNXR81674.
- N-acetyl-D-glucosamine 6-phosphate(2-) + H2O -> Acetate + D-Glucosamine 6-phosphate in the cytosol. N-Acetylglucosamine-6-Phosphate Deacetylase (EC 3.5.1.25), encoded by HMPREF9495_RS17690 or WP_025188239.1 or WP_002386286.1 or HMPREF9495_RS06405. Rhea 22939; KEGG R02059; MetaNetX MNXR95528.
- D-Glucosamine 6-phosphate + H2O -> D-Fructose 6-phosphate + Ammonium in the cytosol. Glucosamine-6-Phosphate Deaminase (EC 3.5.99.6), encoded by HMPREF9495_RS14390 or HMPREF9495_RS14465 or WP_002363019.1. Rhea 12175; KEGG R00765; MetaNetX MNXR99905.
- D-Fructose 6-phosphate + L-glutamine -> D-Glucosamine 6-phosphate + L-glutamate in the cytosol. Glutamine-Fructose-6-Phosphate Transaminase (EC 2.6.1.16), encoded by 749492.3.2462.peg or 749492.3.2734.peg. MetaNetX MNXR100107.
- UDP-N-acetyl-alpha-D-glucosamine(2-) <-> UDP-N-acetyl-D-galactosamine(2-) in the cytosol. UDP-N-Acetylglucosamine 4-Epimerase (EC 5.1.3.7), encoded by HMPREF9495_RS17775 or HMPREF9495_RS11540 or HMPREF9495_RS17500. MetaNetX MNXR55978.
- Phosphoenolpyruvate + UDP-N-acetyl-alpha-D-glucosamine(2-) <-> phosphate + UDP-N-acetyl-3-O-(1-carboxyvinyl)-D-glucosamine in the cytosol. UDP-N-acetylglucosamine 1-carboxyvinyltransferase (EC 2.5.1.7), encoded by WP_002400933.1 or HMPREF9495_RS11395 or WP_002409855.1 or HMPREF9495_RS15530. MetaNetX MNXR55980.
- UDP-glucosamine <-> UDP-galactosamine in the cytosol. UDPglucosamine 4-epimerase, encoded by HMPREF9495_RS17775 or HMPREF9495_RS11540 or HMPREF9495_RS17500.